One subsystem of genome-scale metabolic model for Pseudomonas aeruginosa PAO1 (medeirosfilho1/Integration-paeruginosa), a genome-scale metabolic model of Pseudomonas aeruginosa PAO1: 1187 reactions and 49 genes (part 22 of 26).

975. Lipid A GlcNII C3-prime palmitoyltransferase (PG, outer leaflet of ourter membrane)
   Phosphatidylglycerol dihexadecanoyl [periplasm] + Pseudomonas aeruginosa O5 lipopolysaccharide||modified Lipid A|GlcNI-C2-C12:0|GlcNI-C3|GlcNII-C2prime-C12:0-secondary-C12:0|GlcNII-C3prime-C10:0|no AraN [extracellular] -> 2-Acyl-sn-glycero-3-phosphoglycerol hexadecanoyl [periplasm] + Pseudomonas aeruginosa O5 lipopolysaccharide||modified Lipid A|GlcNI-C2-C12:0|GlcNI-C3|GlcNII-C2prime-C12:0-secondary-C12:0|GlcNII-C3prime-C10:0-secondary-C16:0|no AraN [extracellular]
   Genes: PA1343
   Note: PROTEIN_ASSOCIATION: PagP
PROTEIN_CLASS: 2.3.1.-
SOURCE: Curation
DGR: null
DGR_ERROR: null
KEGG: null
METACYC: null
BIGG: null
IMO1056: null
KEGG_PATHWAY: null
METACYC_PATHWAY: null
MODELSEED_PATHWAY: null
REFERENCES: null

976. Lipid A GlcNII C3-prime palmitoyltransferase (PC, outer leaflet of ourter membrane)
   Pseudomonas aeruginosa O5 lipopolysaccharide||modified Lipid A|GlcNI-C2-C12:0|GlcNI-C3|GlcNII-C2prime-C12:0-secondary-C12:0|GlcNII-C3prime-C10:0|no AraN [extracellular] + 1,2-Dihexadecanoyl-sn-glycero-3-phosphocholine [periplasm] -> Pseudomonas aeruginosa O5 lipopolysaccharide||modified Lipid A|GlcNI-C2-C12:0|GlcNI-C3|GlcNII-C2prime-C12:0-secondary-C12:0|GlcNII-C3prime-C10:0-secondary-C16:0|no AraN [extracellular] + 2-Acyl-sn-glycero-3-phosphocholine hexadecanoyl [periplasm]
   Genes: PA1343
   Note: PROTEIN_ASSOCIATION: PagP
PROTEIN_CLASS: 2.3.1.-
SOURCE: Curation
DGR: null
DGR_ERROR: null
KEGG: null
METACYC: null
BIGG: null
IMO1056: null
KEGG_PATHWAY: null
METACYC_PATHWAY: null
MODELSEED_PATHWAY: null
REFERENCES: null

977. Lipid A GlcNI C3 C10:0(3-OH) hydrolysis
   H2O [periplasm] + Pseudomonas aeruginosa O5 lipopolysaccharide||modified Lipid A|GlcNI-C2-C12:0|GlcNI-C3-C10:0|GlcNII-C2prime-C12:0|GlcNII-C3prime-C10:0|GlcNI-C1-AraN [extracellular] -> H+ [periplasm] + Pseudomonas aeruginosa O5 lipopolysaccharide||modified Lipid A|GlcNI-C2-C12:0|GlcNI-C3|GlcNII-C2prime-C12:0|GlcNII-C3prime-C10:0|GlcNI-C1-AraN [extracellular] + (R)-3-hydroxydecanoate [periplasm]
   Genes: pagL [PA4661]
   Note: PROTEIN_ASSOCIATION: PagL
PROTEIN_CLASS: 3.1.-.-
SOURCE: Curation
DGR: null
DGR_ERROR: null
KEGG: null
METACYC: null
BIGG: null
IMO1056: null
KEGG_PATHWAY: null
METACYC_PATHWAY: null
MODELSEED_PATHWAY: null
REFERENCES: null

978. Lipid A GlcNII C3-prime palmitoyltransferase (PE, outer leaflet of ourter membrane)
   phosphatidylethanolamine dihexadecanoyl [periplasm] + Pseudomonas aeruginosa O5 lipopolysaccharide||modified Lipid A|GlcNI-C2-C12:0|GlcNI-C3|GlcNII-C2prime-C12:0|GlcNII-C3prime-C10:0|GlcNI-C1-AraN [extracellular] -> 2-Acyl-sn-glycero-3-phosphoethanolamine (n-C16:0) [periplasm] + Pseudomonas aeruginosa O5 lipopolysaccharide||modified Lipid A|GlcNI-C2-C12:0|GlcNI-C3|GlcNII-C2prime-C12:0|GlcNII-C3prime-C10:0-secondary-C16:0|GlcNI-C1-AraN [extracellular]
   Genes: PA1343
   Note: PROTEIN_ASSOCIATION: PagP
PROTEIN_CLASS: 2.3.1.-
SOURCE: Curation
DGR: null
DGR_ERROR: null
KEGG: null
METACYC: null
BIGG: null
IMO1056: null
KEGG_PATHWAY: null
METACYC_PATHWAY: null
MODELSEED_PATHWAY: null
REFERENCES: null

979. Lipid A GlcNII C3-prime palmitoyltransferase (PG, outer leaflet of ourter membrane)
   Phosphatidylglycerol dihexadecanoyl [periplasm] + Pseudomonas aeruginosa O5 lipopolysaccharide||modified Lipid A|GlcNI-C2-C12:0|GlcNI-C3|GlcNII-C2prime-C12:0|GlcNII-C3prime-C10:0|GlcNI-C1-AraN [extracellular] -> 2-Acyl-sn-glycero-3-phosphoglycerol hexadecanoyl [periplasm] + Pseudomonas aeruginosa O5 lipopolysaccharide||modified Lipid A|GlcNI-C2-C12:0|GlcNI-C3|GlcNII-C2prime-C12:0|GlcNII-C3prime-C10:0-secondary-C16:0|GlcNI-C1-AraN [extracellular]
   Genes: PA1343
   Note: PROTEIN_ASSOCIATION: PagP
PROTEIN_CLASS: 2.3.1.-
SOURCE: Curation
DGR: null
DGR_ERROR: null
KEGG: null
METACYC: null
BIGG: null
IMO1056: null
KEGG_PATHWAY: null
METACYC_PATHWAY: null
MODELSEED_PATHWAY: null
REFERENCES: null

980. Lipid A GlcNII C3-prime palmitoyltransferase (PC, outer leaflet of ourter membrane)
   Pseudomonas aeruginosa O5 lipopolysaccharide||modified Lipid A|GlcNI-C2-C12:0|GlcNI-C3|GlcNII-C2prime-C12:0|GlcNII-C3prime-C10:0|GlcNI-C1-AraN [extracellular] + 1,2-Dihexadecanoyl-sn-glycero-3-phosphocholine [periplasm] -> Pseudomonas aeruginosa O5 lipopolysaccharide||modified Lipid A|GlcNI-C2-C12:0|GlcNI-C3|GlcNII-C2prime-C12:0|GlcNII-C3prime-C10:0-secondary-C16:0|GlcNI-C1-AraN [extracellular] + 2-Acyl-sn-glycero-3-phosphocholine hexadecanoyl [periplasm]
   Genes: PA1343
   Note: PROTEIN_ASSOCIATION: PagP
PROTEIN_CLASS: 2.3.1.-
SOURCE: Curation
DGR: null
DGR_ERROR: null
KEGG: null
METACYC: null
BIGG: null
IMO1056: null
KEGG_PATHWAY: null
METACYC_PATHWAY: null
MODELSEED_PATHWAY: null
REFERENCES: null

981. Lipid A GlcNI C3 C10:0(3-OH) hydrolysis
   H2O [periplasm] + Pseudomonas aeruginosa O5 lipopolysaccharide||modified Lipid A|GlcNI-C2-C12:0-secondary-C12:0(2-OH)|GlcNI-C3-C10:0|GlcNII-C2prime-C12:0|GlcNII-C3prime-C10:0|GlcNI-C1-AraN [extracellular] -> H+ [periplasm] + Pseudomonas aeruginosa O5 lipopolysaccharide||modified Lipid A|GlcNI-C2-C12:0-secondary-C12:0(2-OH)|GlcNI-C3|GlcNII-C2prime-C12:0|GlcNII-C3prime-C10:0|GlcNI-C1-AraN [extracellular] + (R)-3-hydroxydecanoate [periplasm]
   Genes: pagL [PA4661]
   Note: PROTEIN_ASSOCIATION: PagL
PROTEIN_CLASS: 3.1.-.-
SOURCE: Curation
DGR: null
DGR_ERROR: null
KEGG: null
METACYC: null
BIGG: null
IMO1056: null
KEGG_PATHWAY: null
METACYC_PATHWAY: null
MODELSEED_PATHWAY: null
REFERENCES: null

982. Lipid A GlcNII C3-prime palmitoyltransferase (PE, outer leaflet of ourter membrane)
   phosphatidylethanolamine dihexadecanoyl [periplasm] + Pseudomonas aeruginosa O5 lipopolysaccharide||modified Lipid A|GlcNI-C2-C12:0-secondary-C12:0(2-OH)|GlcNI-C3|GlcNII-C2prime-C12:0|GlcNII-C3prime-C10:0|GlcNI-C1-AraN [extracellular] -> 2-Acyl-sn-glycero-3-phosphoethanolamine (n-C16:0) [periplasm] + Pseudomonas aeruginosa O5 lipopolysaccharide||modified Lipid A|GlcNI-C2-C12:0-secondary-C12:0(2-OH)|GlcNI-C3|GlcNII-C2prime-C12:0|GlcNII-C3prime-C10:0-secondary-C16:0|GlcNI-C1-AraN [extracellular]
   Genes: PA1343
   Note: PROTEIN_ASSOCIATION: PagP
PROTEIN_CLASS: 2.3.1.-
SOURCE: Curation
DGR: null
DGR_ERROR: null
KEGG: null
METACYC: null
BIGG: null
IMO1056: null
KEGG_PATHWAY: null
METACYC_PATHWAY: null
MODELSEED_PATHWAY: null
REFERENCES: null

983. Lipid A GlcNII C3-prime palmitoyltransferase (PG, outer leaflet of ourter membrane)
   Phosphatidylglycerol dihexadecanoyl [periplasm] + Pseudomonas aeruginosa O5 lipopolysaccharide||modified Lipid A|GlcNI-C2-C12:0-secondary-C12:0(2-OH)|GlcNI-C3|GlcNII-C2prime-C12:0|GlcNII-C3prime-C10:0|GlcNI-C1-AraN [extracellular] -> 2-Acyl-sn-glycero-3-phosphoglycerol hexadecanoyl [periplasm] + Pseudomonas aeruginosa O5 lipopolysaccharide||modified Lipid A|GlcNI-C2-C12:0-secondary-C12:0(2-OH)|GlcNI-C3|GlcNII-C2prime-C12:0|GlcNII-C3prime-C10:0-secondary-C16:0|GlcNI-C1-AraN [extracellular]
   Genes: PA1343
   Note: PROTEIN_ASSOCIATION: PagP
PROTEIN_CLASS: 2.3.1.-
SOURCE: Curation
DGR: null
DGR_ERROR: null
KEGG: null
METACYC: null
BIGG: null
IMO1056: null
KEGG_PATHWAY: null
METACYC_PATHWAY: null
MODELSEED_PATHWAY: null
REFERENCES: null

984. Lipid A GlcNII C3-prime palmitoyltransferase (PC, outer leaflet of ourter membrane)
   Pseudomonas aeruginosa O5 lipopolysaccharide||modified Lipid A|GlcNI-C2-C12:0-secondary-C12:0(2-OH)|GlcNI-C3|GlcNII-C2prime-C12:0|GlcNII-C3prime-C10:0|GlcNI-C1-AraN [extracellular] + 1,2-Dihexadecanoyl-sn-glycero-3-phosphocholine [periplasm] -> Pseudomonas aeruginosa O5 lipopolysaccharide||modified Lipid A|GlcNI-C2-C12:0-secondary-C12:0(2-OH)|GlcNI-C3|GlcNII-C2prime-C12:0|GlcNII-C3prime-C10:0-secondary-C16:0|GlcNI-C1-AraN [extracellular] + 2-Acyl-sn-glycero-3-phosphocholine hexadecanoyl [periplasm]
   Genes: PA1343
   Note: PROTEIN_ASSOCIATION: PagP
PROTEIN_CLASS: 2.3.1.-
SOURCE: Curation
DGR: null
DGR_ERROR: null
KEGG: null
METACYC: null
BIGG: null
IMO1056: null
KEGG_PATHWAY: null
METACYC_PATHWAY: null
MODELSEED_PATHWAY: null
REFERENCES: null

985. Lipid A GlcNI C3 C10:0(3-OH) hydrolysis
   H2O [periplasm] + Pseudomonas aeruginosa O5 lipopolysaccharide||modified Lipid A|GlcNI-C2-C12:0|GlcNI-C3-C10:0|GlcNII-C2prime-C12:0-secondary-C12:0|GlcNII-C3prime-C10:0|GlcNII-C1prime-AraN [extracellular] -> H+ [periplasm] + Pseudomonas aeruginosa O5 lipopolysaccharide||modified Lipid A|GlcNI-C2-C12:0|GlcNI-C3|GlcNII-C2prime-C12:0-secondary-C12:0|GlcNII-C3prime-C10:0|GlcNII-C1prime-AraN [extracellular] + (R)-3-hydroxydecanoate [periplasm]
   Genes: pagL [PA4661]
   Note: PROTEIN_ASSOCIATION: PagL
PROTEIN_CLASS: 3.1.-.-
SOURCE: Curation
DGR: null
DGR_ERROR: null
KEGG: null
METACYC: null
BIGG: null
IMO1056: null
KEGG_PATHWAY: null
METACYC_PATHWAY: null
MODELSEED_PATHWAY: null
REFERENCES: null

986. Lipid A GlcNII C3-prime palmitoyltransferase (PE, outer leaflet of ourter membrane)
   phosphatidylethanolamine dihexadecanoyl [periplasm] + Pseudomonas aeruginosa O5 lipopolysaccharide||modified Lipid A|GlcNI-C2-C12:0|GlcNI-C3|GlcNII-C2prime-C12:0-secondary-C12:0|GlcNII-C3prime-C10:0|GlcNII-C1prime-AraN [extracellular] -> 2-Acyl-sn-glycero-3-phosphoethanolamine (n-C16:0) [periplasm] + Pseudomonas aeruginosa O5 lipopolysaccharide||modified Lipid A|GlcNI-C2-C12:0|GlcNI-C3|GlcNII-C2prime-C12:0-secondary-C12:0|GlcNII-C3prime-C10:0-secondary-C16:0|GlcNII-C1prime-AraN [extracellular]
   Genes: PA1343
   Note: PROTEIN_ASSOCIATION: PagP
PROTEIN_CLASS: 2.3.1.-
SOURCE: Curation
DGR: null
DGR_ERROR: null
KEGG: null
METACYC: null
BIGG: null
IMO1056: null
KEGG_PATHWAY: null
METACYC_PATHWAY: null
MODELSEED_PATHWAY: null
REFERENCES: null

987. Lipid A GlcNII C3-prime palmitoyltransferase (PG, outer leaflet of ourter membrane)
   Phosphatidylglycerol dihexadecanoyl [periplasm] + Pseudomonas aeruginosa O5 lipopolysaccharide||modified Lipid A|GlcNI-C2-C12:0|GlcNI-C3|GlcNII-C2prime-C12:0-secondary-C12:0|GlcNII-C3prime-C10:0|GlcNII-C1prime-AraN [extracellular] -> 2-Acyl-sn-glycero-3-phosphoglycerol hexadecanoyl [periplasm] + Pseudomonas aeruginosa O5 lipopolysaccharide||modified Lipid A|GlcNI-C2-C12:0|GlcNI-C3|GlcNII-C2prime-C12:0-secondary-C12:0|GlcNII-C3prime-C10:0-secondary-C16:0|GlcNII-C1prime-AraN [extracellular]
   Genes: PA1343
   Note: PROTEIN_ASSOCIATION: PagP
PROTEIN_CLASS: 2.3.1.-
SOURCE: Curation
DGR: null
DGR_ERROR: null
KEGG: null
METACYC: null
BIGG: null
IMO1056: null
KEGG_PATHWAY: null
METACYC_PATHWAY: null
MODELSEED_PATHWAY: null
REFERENCES: null

988. Lipid A GlcNII C3-prime palmitoyltransferase (PC, outer leaflet of ourter membrane)
   Pseudomonas aeruginosa O5 lipopolysaccharide||modified Lipid A|GlcNI-C2-C12:0|GlcNI-C3|GlcNII-C2prime-C12:0-secondary-C12:0|GlcNII-C3prime-C10:0|GlcNII-C1prime-AraN [extracellular] + 1,2-Dihexadecanoyl-sn-glycero-3-phosphocholine [periplasm] -> Pseudomonas aeruginosa O5 lipopolysaccharide||modified Lipid A|GlcNI-C2-C12:0|GlcNI-C3|GlcNII-C2prime-C12:0-secondary-C12:0|GlcNII-C3prime-C10:0-secondary-C16:0|GlcNII-C1prime-AraN [extracellular] + 2-Acyl-sn-glycero-3-phosphocholine hexadecanoyl [periplasm]
   Genes: PA1343
   Note: PROTEIN_ASSOCIATION: PagP
PROTEIN_CLASS: 2.3.1.-
SOURCE: Curation
DGR: null
DGR_ERROR: null
KEGG: null
METACYC: null
BIGG: null
IMO1056: null
KEGG_PATHWAY: null
METACYC_PATHWAY: null
MODELSEED_PATHWAY: null
REFERENCES: null

989. Lipid A GlcNI C3 C10:0(3-OH) hydrolysis
   H2O [periplasm] + Pseudomonas aeruginosa O5 lipopolysaccharide||modified Lipid A|GlcNI-C2-C12:0-secondary-C12:0(2-OH)|GlcNI-C3-C10:0|GlcNII-C2prime-C12:0-secondary-C12:0|GlcNII-C3prime-C10:0|GlcNI-C1-AraN [extracellular] -> H+ [periplasm] + Pseudomonas aeruginosa O5 lipopolysaccharide||modified Lipid A|GlcNI-C2-C12:0-secondary-C12:0(2-OH)|GlcNI-C3|GlcNII-C2prime-C12:0-secondary-C12:0|GlcNII-C3prime-C10:0|GlcNI-C1-AraN [extracellular] + (R)-3-hydroxydecanoate [periplasm]
   Genes: pagL [PA4661]
   Note: PROTEIN_ASSOCIATION: PagL
PROTEIN_CLASS: 3.1.-.-
SOURCE: Curation
DGR: null
DGR_ERROR: null
KEGG: null
METACYC: null
BIGG: null
IMO1056: null
KEGG_PATHWAY: null
METACYC_PATHWAY: null
MODELSEED_PATHWAY: null
REFERENCES: null

990. Lipid A GlcNII C3-prime palmitoyltransferase (PE, outer leaflet of ourter membrane)
   phosphatidylethanolamine dihexadecanoyl [periplasm] + Pseudomonas aeruginosa O5 lipopolysaccharide||modified Lipid A|GlcNI-C2-C12:0-secondary-C12:0(2-OH)|GlcNI-C3|GlcNII-C2prime-C12:0-secondary-C12:0|GlcNII-C3prime-C10:0|GlcNI-C1-AraN [extracellular] -> 2-Acyl-sn-glycero-3-phosphoethanolamine (n-C16:0) [periplasm] + Pseudomonas aeruginosa O5 lipopolysaccharide||modified Lipid A|GlcNI-C2-C12:0-secondary-C12:0(2-OH)|GlcNI-C3|GlcNII-C2prime-C12:0-secondary-C12:0|GlcNII-C3prime-C10:0-secondary-C16:0|GlcNI-C1-AraN [extracellular]
   Genes: PA1343
   Note: PROTEIN_ASSOCIATION: PagP
PROTEIN_CLASS: 2.3.1.-
SOURCE: Curation
DGR: null
DGR_ERROR: null
KEGG: null
METACYC: null
BIGG: null
IMO1056: null
KEGG_PATHWAY: null
METACYC_PATHWAY: null
MODELSEED_PATHWAY: null
REFERENCES: null

991. Lipid A GlcNII C3-prime palmitoyltransferase (PG, outer leaflet of ourter membrane)
   Phosphatidylglycerol dihexadecanoyl [periplasm] + Pseudomonas aeruginosa O5 lipopolysaccharide||modified Lipid A|GlcNI-C2-C12:0-secondary-C12:0(2-OH)|GlcNI-C3|GlcNII-C2prime-C12:0-secondary-C12:0|GlcNII-C3prime-C10:0|GlcNI-C1-AraN [extracellular] -> 2-Acyl-sn-glycero-3-phosphoglycerol hexadecanoyl [periplasm] + Pseudomonas aeruginosa O5 lipopolysaccharide||modified Lipid A|GlcNI-C2-C12:0-secondary-C12:0(2-OH)|GlcNI-C3|GlcNII-C2prime-C12:0-secondary-C12:0|GlcNII-C3prime-C10:0-secondary-C16:0|GlcNI-C1-AraN [extracellular]
   Genes: PA1343
   Note: PROTEIN_ASSOCIATION: PagP
PROTEIN_CLASS: 2.3.1.-
SOURCE: Curation
DGR: null
DGR_ERROR: null
KEGG: null
METACYC: null
BIGG: null
IMO1056: null
KEGG_PATHWAY: null
METACYC_PATHWAY: null
MODELSEED_PATHWAY: null
REFERENCES: null

992. Lipid A GlcNII C3-prime palmitoyltransferase (PC, outer leaflet of ourter membrane)
   Pseudomonas aeruginosa O5 lipopolysaccharide||modified Lipid A|GlcNI-C2-C12:0-secondary-C12:0(2-OH)|GlcNI-C3|GlcNII-C2prime-C12:0-secondary-C12:0|GlcNII-C3prime-C10:0|GlcNI-C1-AraN [extracellular] + 1,2-Dihexadecanoyl-sn-glycero-3-phosphocholine [periplasm] -> Pseudomonas aeruginosa O5 lipopolysaccharide||modified Lipid A|GlcNI-C2-C12:0-secondary-C12:0(2-OH)|GlcNI-C3|GlcNII-C2prime-C12:0-secondary-C12:0|GlcNII-C3prime-C10:0-secondary-C16:0|GlcNI-C1-AraN [extracellular] + 2-Acyl-sn-glycero-3-phosphocholine hexadecanoyl [periplasm]
   Genes: PA1343
   Note: PROTEIN_ASSOCIATION: PagP
PROTEIN_CLASS: 2.3.1.-
SOURCE: Curation
DGR: null
DGR_ERROR: null
KEGG: null
METACYC: null
BIGG: null
IMO1056: null
KEGG_PATHWAY: null
METACYC_PATHWAY: null
MODELSEED_PATHWAY: null
REFERENCES: null

993. Lipid A GlcNI C3 C10:0(3-OH) hydrolysis
   H2O [periplasm] + Pseudomonas aeruginosa O5 lipopolysaccharide||modified Lipid A|GlcNI-C2-C12:0|GlcNI-C3-C10:0|GlcNII-C2prime-C12:0-secondary-C12:0|GlcNII-C3prime-C10:0|GlcNI-C1-AraN GlcNII-C1prime-AraN [extracellular] -> H+ [periplasm] + Pseudomonas aeruginosa O5 lipopolysaccharide||modified Lipid A|GlcNI-C2-C12:0|GlcNI-C3|GlcNII-C2prime-C12:0-secondary-C12:0|GlcNII-C3prime-C10:0|GlcNI-C1-AraN GlcNII-C1prime-AraN [extracellular] + (R)-3-hydroxydecanoate [periplasm]
   Genes: pagL [PA4661]
   Note: PROTEIN_ASSOCIATION: PagL
PROTEIN_CLASS: 3.1.-.-
SOURCE: Curation
DGR: null
DGR_ERROR: null
KEGG: null
METACYC: null
BIGG: null
IMO1056: null
KEGG_PATHWAY: null
METACYC_PATHWAY: null
MODELSEED_PATHWAY: null
REFERENCES: null

994. Lipid A GlcNII C3-prime palmitoyltransferase (PE, outer leaflet of ourter membrane)
   phosphatidylethanolamine dihexadecanoyl [periplasm] + Pseudomonas aeruginosa O5 lipopolysaccharide||modified Lipid A|GlcNI-C2-C12:0|GlcNI-C3|GlcNII-C2prime-C12:0-secondary-C12:0|GlcNII-C3prime-C10:0|GlcNI-C1-AraN GlcNII-C1prime-AraN [extracellular] -> 2-Acyl-sn-glycero-3-phosphoethanolamine (n-C16:0) [periplasm] + Pseudomonas aeruginosa O5 lipopolysaccharide||modified Lipid A|GlcNI-C2-C12:0|GlcNI-C3|GlcNII-C2prime-C12:0-secondary-C12:0|GlcNII-C3prime-C10:0-secondary-C16:0|GlcNI-C1-AraN GlcNII-C1prime-AraN [extracellular]
   Genes: PA1343
   Note: PROTEIN_ASSOCIATION: PagP
PROTEIN_CLASS: 2.3.1.-
SOURCE: Curation
DGR: null
DGR_ERROR: null
KEGG: null
METACYC: null
BIGG: null
IMO1056: null
KEGG_PATHWAY: null
METACYC_PATHWAY: null
MODELSEED_PATHWAY: null
REFERENCES: null

995. Lipid A GlcNII C3-prime palmitoyltransferase (PG, outer leaflet of ourter membrane)
   Phosphatidylglycerol dihexadecanoyl [periplasm] + Pseudomonas aeruginosa O5 lipopolysaccharide||modified Lipid A|GlcNI-C2-C12:0|GlcNI-C3|GlcNII-C2prime-C12:0-secondary-C12:0|GlcNII-C3prime-C10:0|GlcNI-C1-AraN GlcNII-C1prime-AraN [extracellular] -> 2-Acyl-sn-glycero-3-phosphoglycerol hexadecanoyl [periplasm] + Pseudomonas aeruginosa O5 lipopolysaccharide||modified Lipid A|GlcNI-C2-C12:0|GlcNI-C3|GlcNII-C2prime-C12:0-secondary-C12:0|GlcNII-C3prime-C10:0-secondary-C16:0|GlcNI-C1-AraN GlcNII-C1prime-AraN [extracellular]
   Genes: PA1343
   Note: PROTEIN_ASSOCIATION: PagP
PROTEIN_CLASS: 2.3.1.-
SOURCE: Curation
DGR: null
DGR_ERROR: null
KEGG: null
METACYC: null
BIGG: null
IMO1056: null
KEGG_PATHWAY: null
METACYC_PATHWAY: null
MODELSEED_PATHWAY: null
REFERENCES: null

996. Lipid A GlcNII C3-prime palmitoyltransferase (PC, outer leaflet of ourter membrane)
   Pseudomonas aeruginosa O5 lipopolysaccharide||modified Lipid A|GlcNI-C2-C12:0|GlcNI-C3|GlcNII-C2prime-C12:0-secondary-C12:0|GlcNII-C3prime-C10:0|GlcNI-C1-AraN GlcNII-C1prime-AraN [extracellular] + 1,2-Dihexadecanoyl-sn-glycero-3-phosphocholine [periplasm] -> Pseudomonas aeruginosa O5 lipopolysaccharide||modified Lipid A|GlcNI-C2-C12:0|GlcNI-C3|GlcNII-C2prime-C12:0-secondary-C12:0|GlcNII-C3prime-C10:0-secondary-C16:0|GlcNI-C1-AraN GlcNII-C1prime-AraN [extracellular] + 2-Acyl-sn-glycero-3-phosphocholine hexadecanoyl [periplasm]
   Genes: PA1343
   Note: PROTEIN_ASSOCIATION: PagP
PROTEIN_CLASS: 2.3.1.-
SOURCE: Curation
DGR: null
DGR_ERROR: null
KEGG: null
METACYC: null
BIGG: null
IMO1056: null
KEGG_PATHWAY: null
METACYC_PATHWAY: null
MODELSEED_PATHWAY: null
REFERENCES: null

997. Lipid A GlcNI C3 C10:0(3-OH) hydrolysis
   H2O [periplasm] + Pseudomonas aeruginosa O5 lipopolysaccharide||modified Lipid A|GlcNI-C2-C12:0-secondary-C12:0|GlcNI-C3-C10:0|GlcNII-C2prime-C12:0|GlcNII-C3prime-C10:0|GlcNI-C1-AraN [extracellular] -> H+ [periplasm] + Pseudomonas aeruginosa O5 lipopolysaccharide||modified Lipid A|GlcNI-C2-C12:0-secondary-C12:0|GlcNI-C3|GlcNII-C2prime-C12:0|GlcNII-C3prime-C10:0|GlcNI-C1-AraN [extracellular] + (R)-3-hydroxydecanoate [periplasm]
   Genes: pagL [PA4661]
   Note: PROTEIN_ASSOCIATION: PagL
PROTEIN_CLASS: 3.1.-.-
SOURCE: Curation
DGR: null
DGR_ERROR: null
KEGG: null
METACYC: null
BIGG: null
IMO1056: null
KEGG_PATHWAY: null
METACYC_PATHWAY: null
MODELSEED_PATHWAY: null
REFERENCES: null

998. Lipid A GlcNII C3-prime palmitoyltransferase (PE, outer leaflet of ourter membrane)
   phosphatidylethanolamine dihexadecanoyl [periplasm] + Pseudomonas aeruginosa O5 lipopolysaccharide||modified Lipid A|GlcNI-C2-C12:0-secondary-C12:0|GlcNI-C3|GlcNII-C2prime-C12:0|GlcNII-C3prime-C10:0|GlcNI-C1-AraN [extracellular] -> 2-Acyl-sn-glycero-3-phosphoethanolamine (n-C16:0) [periplasm] + Pseudomonas aeruginosa O5 lipopolysaccharide||modified Lipid A|GlcNI-C2-C12:0-secondary-C12:0|GlcNI-C3|GlcNII-C2prime-C12:0|GlcNII-C3prime-C10:0-secondary-C16:0|GlcNI-C1-AraN [extracellular]
   Genes: PA1343
   Note: PROTEIN_ASSOCIATION: PagP
PROTEIN_CLASS: 2.3.1.-
SOURCE: Curation
DGR: null
DGR_ERROR: null
KEGG: null
METACYC: null
BIGG: null
IMO1056: null
KEGG_PATHWAY: null
METACYC_PATHWAY: null
MODELSEED_PATHWAY: null
REFERENCES: null

999. Lipid A GlcNII C3-prime palmitoyltransferase (PG, outer leaflet of ourter membrane)
   Phosphatidylglycerol dihexadecanoyl [periplasm] + Pseudomonas aeruginosa O5 lipopolysaccharide||modified Lipid A|GlcNI-C2-C12:0-secondary-C12:0|GlcNI-C3|GlcNII-C2prime-C12:0|GlcNII-C3prime-C10:0|GlcNI-C1-AraN [extracellular] -> 2-Acyl-sn-glycero-3-phosphoglycerol hexadecanoyl [periplasm] + Pseudomonas aeruginosa O5 lipopolysaccharide||modified Lipid A|GlcNI-C2-C12:0-secondary-C12:0|GlcNI-C3|GlcNII-C2prime-C12:0|GlcNII-C3prime-C10:0-secondary-C16:0|GlcNI-C1-AraN [extracellular]
   Genes: PA1343
   Note: PROTEIN_ASSOCIATION: PagP
PROTEIN_CLASS: 2.3.1.-
SOURCE: Curation
DGR: null
DGR_ERROR: null
KEGG: null
METACYC: null
BIGG: null
IMO1056: null
KEGG_PATHWAY: null
METACYC_PATHWAY: null
MODELSEED_PATHWAY: null
REFERENCES: null

1000. Lipid A GlcNII C3-prime palmitoyltransferase (PC, outer leaflet of ourter membrane)
   Pseudomonas aeruginosa O5 lipopolysaccharide||modified Lipid A|GlcNI-C2-C12:0-secondary-C12:0|GlcNI-C3|GlcNII-C2prime-C12:0|GlcNII-C3prime-C10:0|GlcNI-C1-AraN [extracellular] + 1,2-Dihexadecanoyl-sn-glycero-3-phosphocholine [periplasm] -> Pseudomonas aeruginosa O5 lipopolysaccharide||modified Lipid A|GlcNI-C2-C12:0-secondary-C12:0|GlcNI-C3|GlcNII-C2prime-C12:0|GlcNII-C3prime-C10:0-secondary-C16:0|GlcNI-C1-AraN [extracellular] + 2-Acyl-sn-glycero-3-phosphocholine hexadecanoyl [periplasm]
   Genes: PA1343
   Note: PROTEIN_ASSOCIATION: PagP
PROTEIN_CLASS: 2.3.1.-
SOURCE: Curation
DGR: null
DGR_ERROR: null
KEGG: null
METACYC: null
BIGG: null
IMO1056: null
KEGG_PATHWAY: null
METACYC_PATHWAY: null
MODELSEED_PATHWAY: null
REFERENCES: null

1001. Lipid A GlcNI C3 C10:0(3-OH) hydrolysis
   H2O [periplasm] + Pseudomonas aeruginosa O5 lipopolysaccharide||modified Lipid A|GlcNI-C2-C12:0|GlcNI-C3-C10:0|GlcNII-C2prime-C12:0-secondary-C12:0(2-OH)|GlcNII-C3prime-C10:0|GlcNI-C1-AraN [extracellular] -> H+ [periplasm] + Pseudomonas aeruginosa O5 lipopolysaccharide||modified Lipid A|GlcNI-C2-C12:0|GlcNI-C3|GlcNII-C2prime-C12:0-secondary-C12:0(2-OH)|GlcNII-C3prime-C10:0|GlcNI-C1-AraN [extracellular] + (R)-3-hydroxydecanoate [periplasm]
   Genes: pagL [PA4661]
   Note: PROTEIN_ASSOCIATION: PagL
PROTEIN_CLASS: 3.1.-.-
SOURCE: Curation
DGR: null
DGR_ERROR: null
KEGG: null
METACYC: null
BIGG: null
IMO1056: null
KEGG_PATHWAY: null
METACYC_PATHWAY: null
MODELSEED_PATHWAY: null
REFERENCES: null

1002. Lipid A GlcNII C3-prime palmitoyltransferase (PE, outer leaflet of ourter membrane)
   phosphatidylethanolamine dihexadecanoyl [periplasm] + Pseudomonas aeruginosa O5 lipopolysaccharide||modified Lipid A|GlcNI-C2-C12:0|GlcNI-C3|GlcNII-C2prime-C12:0-secondary-C12:0(2-OH)|GlcNII-C3prime-C10:0|GlcNI-C1-AraN [extracellular] -> 2-Acyl-sn-glycero-3-phosphoethanolamine (n-C16:0) [periplasm] + Pseudomonas aeruginosa O5 lipopolysaccharide||modified Lipid A|GlcNI-C2-C12:0|GlcNI-C3|GlcNII-C2prime-C12:0-secondary-C12:0(2-OH)|GlcNII-C3prime-C10:0-secondary-C16:0|GlcNI-C1-AraN [extracellular]
   Genes: PA1343
   Note: PROTEIN_ASSOCIATION: PagP
PROTEIN_CLASS: 2.3.1.-
SOURCE: Curation
DGR: null
DGR_ERROR: null
KEGG: null
METACYC: null
BIGG: null
IMO1056: null
KEGG_PATHWAY: null
METACYC_PATHWAY: null
MODELSEED_PATHWAY: null
REFERENCES: null

1003. Lipid A GlcNII C3-prime palmitoyltransferase (PG, outer leaflet of ourter membrane)
   Phosphatidylglycerol dihexadecanoyl [periplasm] + Pseudomonas aeruginosa O5 lipopolysaccharide||modified Lipid A|GlcNI-C2-C12:0|GlcNI-C3|GlcNII-C2prime-C12:0-secondary-C12:0(2-OH)|GlcNII-C3prime-C10:0|GlcNI-C1-AraN [extracellular] -> 2-Acyl-sn-glycero-3-phosphoglycerol hexadecanoyl [periplasm] + Pseudomonas aeruginosa O5 lipopolysaccharide||modified Lipid A|GlcNI-C2-C12:0|GlcNI-C3|GlcNII-C2prime-C12:0-secondary-C12:0(2-OH)|GlcNII-C3prime-C10:0-secondary-C16:0|GlcNI-C1-AraN [extracellular]
   Genes: PA1343
   Note: PROTEIN_ASSOCIATION: PagP
PROTEIN_CLASS: 2.3.1.-
SOURCE: Curation
DGR: null
DGR_ERROR: null
KEGG: null
METACYC: null
BIGG: null
IMO1056: null
KEGG_PATHWAY: null
METACYC_PATHWAY: null
MODELSEED_PATHWAY: null
REFERENCES: null

1004. Lipid A GlcNII C3-prime palmitoyltransferase (PC, outer leaflet of ourter membrane)
   Pseudomonas aeruginosa O5 lipopolysaccharide||modified Lipid A|GlcNI-C2-C12:0|GlcNI-C3|GlcNII-C2prime-C12:0-secondary-C12:0(2-OH)|GlcNII-C3prime-C10:0|GlcNI-C1-AraN [extracellular] + 1,2-Dihexadecanoyl-sn-glycero-3-phosphocholine [periplasm] -> Pseudomonas aeruginosa O5 lipopolysaccharide||modified Lipid A|GlcNI-C2-C12:0|GlcNI-C3|GlcNII-C2prime-C12:0-secondary-C12:0(2-OH)|GlcNII-C3prime-C10:0-secondary-C16:0|GlcNI-C1-AraN [extracellular] + 2-Acyl-sn-glycero-3-phosphocholine hexadecanoyl [periplasm]
   Genes: PA1343
   Note: PROTEIN_ASSOCIATION: PagP
PROTEIN_CLASS: 2.3.1.-
SOURCE: Curation
DGR: null
DGR_ERROR: null
KEGG: null
METACYC: null
BIGG: null
IMO1056: null
KEGG_PATHWAY: null
METACYC_PATHWAY: null
MODELSEED_PATHWAY: null
REFERENCES: null

1005. Lipid A GlcNI C3 C10:0(3-OH) hydrolysis
   H2O [periplasm] + Pseudomonas aeruginosa O5 lipopolysaccharide||modified Lipid A|GlcNI-C2-C12:0|GlcNI-C3-C10:0|GlcNII-C2prime-C12:0|GlcNII-C3prime-C10:0|no AraN [extracellular] -> H+ [periplasm] + Pseudomonas aeruginosa O5 lipopolysaccharide||modified Lipid A|GlcNI-C2-C12:0|GlcNI-C3|GlcNII-C2prime-C12:0|GlcNII-C3prime-C10:0|no AraN [extracellular] + (R)-3-hydroxydecanoate [periplasm]
   Genes: pagL [PA4661]
   Note: PROTEIN_ASSOCIATION: PagL
PROTEIN_CLASS: 3.1.-.-
SOURCE: Curation
DGR: null
DGR_ERROR: null
KEGG: null
METACYC: null
BIGG: null
IMO1056: null
KEGG_PATHWAY: null
METACYC_PATHWAY: null
MODELSEED_PATHWAY: null
REFERENCES: null

1006. Lipid A GlcNII C3-prime palmitoyltransferase (PE, outer leaflet of ourter membrane)
   phosphatidylethanolamine dihexadecanoyl [periplasm] + Pseudomonas aeruginosa O5 lipopolysaccharide||modified Lipid A|GlcNI-C2-C12:0|GlcNI-C3|GlcNII-C2prime-C12:0|GlcNII-C3prime-C10:0|no AraN [extracellular] -> 2-Acyl-sn-glycero-3-phosphoethanolamine (n-C16:0) [periplasm] + Pseudomonas aeruginosa O5 lipopolysaccharide||modified Lipid A|GlcNI-C2-C12:0|GlcNI-C3|GlcNII-C2prime-C12:0|GlcNII-C3prime-C10:0-secondary-C16:0|no AraN [extracellular]
   Genes: PA1343
   Note: PROTEIN_ASSOCIATION: PagP
PROTEIN_CLASS: 2.3.1.-
SOURCE: Curation
DGR: null
DGR_ERROR: null
KEGG: null
METACYC: null
BIGG: null
IMO1056: null
KEGG_PATHWAY: null
METACYC_PATHWAY: null
MODELSEED_PATHWAY: null
REFERENCES: null

1007. Lipid A GlcNII C3-prime palmitoyltransferase (PG, outer leaflet of ourter membrane)
   Phosphatidylglycerol dihexadecanoyl [periplasm] + Pseudomonas aeruginosa O5 lipopolysaccharide||modified Lipid A|GlcNI-C2-C12:0|GlcNI-C3|GlcNII-C2prime-C12:0|GlcNII-C3prime-C10:0|no AraN [extracellular] -> 2-Acyl-sn-glycero-3-phosphoglycerol hexadecanoyl [periplasm] + Pseudomonas aeruginosa O5 lipopolysaccharide||modified Lipid A|GlcNI-C2-C12:0|GlcNI-C3|GlcNII-C2prime-C12:0|GlcNII-C3prime-C10:0-secondary-C16:0|no AraN [extracellular]
   Genes: PA1343
   Note: PROTEIN_ASSOCIATION: PagP
PROTEIN_CLASS: 2.3.1.-
SOURCE: Curation
DGR: null
DGR_ERROR: null
KEGG: null
METACYC: null
BIGG: null
IMO1056: null
KEGG_PATHWAY: null
METACYC_PATHWAY: null
MODELSEED_PATHWAY: null
REFERENCES: null

1008. Lipid A GlcNII C3-prime palmitoyltransferase (PC, outer leaflet of ourter membrane)
   Pseudomonas aeruginosa O5 lipopolysaccharide||modified Lipid A|GlcNI-C2-C12:0|GlcNI-C3|GlcNII-C2prime-C12:0|GlcNII-C3prime-C10:0|no AraN [extracellular] + 1,2-Dihexadecanoyl-sn-glycero-3-phosphocholine [periplasm] -> Pseudomonas aeruginosa O5 lipopolysaccharide||modified Lipid A|GlcNI-C2-C12:0|GlcNI-C3|GlcNII-C2prime-C12:0|GlcNII-C3prime-C10:0-secondary-C16:0|no AraN [extracellular] + 2-Acyl-sn-glycero-3-phosphocholine hexadecanoyl [periplasm]
   Genes: PA1343
   Note: PROTEIN_ASSOCIATION: PagP
PROTEIN_CLASS: 2.3.1.-
SOURCE: Curation
DGR: null
DGR_ERROR: null
KEGG: null
METACYC: null
BIGG: null
IMO1056: null
KEGG_PATHWAY: null
METACYC_PATHWAY: null
MODELSEED_PATHWAY: null
REFERENCES: null

1009. Lipid A GlcNI C3 C10:0(3-OH) hydrolysis
   H2O [periplasm] + Pseudomonas aeruginosa O5 lipopolysaccharide||modified Lipid A|GlcNI-C2-C12:0|GlcNI-C3-C10:0|GlcNII-C2prime-C12:0-secondary-C12:0|GlcNII-C3prime-C10:0|GlcNI-C1-AraN [extracellular] -> H+ [periplasm] + Pseudomonas aeruginosa O5 lipopolysaccharide||modified Lipid A|GlcNI-C2-C12:0|GlcNI-C3|GlcNII-C2prime-C12:0-secondary-C12:0|GlcNII-C3prime-C10:0|GlcNI-C1-AraN [extracellular] + (R)-3-hydroxydecanoate [periplasm]
   Genes: pagL [PA4661]
   Note: PROTEIN_ASSOCIATION: PagL
PROTEIN_CLASS: 3.1.-.-
SOURCE: Curation
DGR: null
DGR_ERROR: null
KEGG: null
METACYC: null
BIGG: null
IMO1056: null
KEGG_PATHWAY: null
METACYC_PATHWAY: null
MODELSEED_PATHWAY: null
REFERENCES: null

1010. Lipid A GlcNII C3-prime palmitoyltransferase (PE, outer leaflet of ourter membrane)
   phosphatidylethanolamine dihexadecanoyl [periplasm] + Pseudomonas aeruginosa O5 lipopolysaccharide||modified Lipid A|GlcNI-C2-C12:0|GlcNI-C3|GlcNII-C2prime-C12:0-secondary-C12:0|GlcNII-C3prime-C10:0|GlcNI-C1-AraN [extracellular] -> 2-Acyl-sn-glycero-3-phosphoethanolamine (n-C16:0) [periplasm] + Pseudomonas aeruginosa O5 lipopolysaccharide||modified Lipid A|GlcNI-C2-C12:0|GlcNI-C3|GlcNII-C2prime-C12:0-secondary-C12:0|GlcNII-C3prime-C10:0-secondary-C16:0|GlcNI-C1-AraN [extracellular]
   Genes: PA1343
   Note: PROTEIN_ASSOCIATION: PagP
PROTEIN_CLASS: 2.3.1.-
SOURCE: Curation
DGR: null
DGR_ERROR: null
KEGG: null
METACYC: null
BIGG: null
IMO1056: null
KEGG_PATHWAY: null
METACYC_PATHWAY: null
MODELSEED_PATHWAY: null
REFERENCES: null

1011. Lipid A GlcNII C3-prime palmitoyltransferase (PG, outer leaflet of ourter membrane)
   Phosphatidylglycerol dihexadecanoyl [periplasm] + Pseudomonas aeruginosa O5 lipopolysaccharide||modified Lipid A|GlcNI-C2-C12:0|GlcNI-C3|GlcNII-C2prime-C12:0-secondary-C12:0|GlcNII-C3prime-C10:0|GlcNI-C1-AraN [extracellular] -> 2-Acyl-sn-glycero-3-phosphoglycerol hexadecanoyl [periplasm] + Pseudomonas aeruginosa O5 lipopolysaccharide||modified Lipid A|GlcNI-C2-C12:0|GlcNI-C3|GlcNII-C2prime-C12:0-secondary-C12:0|GlcNII-C3prime-C10:0-secondary-C16:0|GlcNI-C1-AraN [extracellular]
   Genes: PA1343
   Note: PROTEIN_ASSOCIATION: PagP
PROTEIN_CLASS: 2.3.1.-
SOURCE: Curation
DGR: null
DGR_ERROR: null
KEGG: null
METACYC: null
BIGG: null
IMO1056: null
KEGG_PATHWAY: null
METACYC_PATHWAY: null
MODELSEED_PATHWAY: null
REFERENCES: null

1012. Lipid A GlcNII C3-prime palmitoyltransferase (PC, outer leaflet of ourter membrane)
   Pseudomonas aeruginosa O5 lipopolysaccharide||modified Lipid A|GlcNI-C2-C12:0|GlcNI-C3|GlcNII-C2prime-C12:0-secondary-C12:0|GlcNII-C3prime-C10:0|GlcNI-C1-AraN [extracellular] + 1,2-Dihexadecanoyl-sn-glycero-3-phosphocholine [periplasm] -> Pseudomonas aeruginosa O5 lipopolysaccharide||modified Lipid A|GlcNI-C2-C12:0|GlcNI-C3|GlcNII-C2prime-C12:0-secondary-C12:0|GlcNII-C3prime-C10:0-secondary-C16:0|GlcNI-C1-AraN [extracellular] + 2-Acyl-sn-glycero-3-phosphocholine hexadecanoyl [periplasm]
   Genes: PA1343
   Note: PROTEIN_ASSOCIATION: PagP
PROTEIN_CLASS: 2.3.1.-
SOURCE: Curation
DGR: null
DGR_ERROR: null
KEGG: null
METACYC: null
BIGG: null
IMO1056: null
KEGG_PATHWAY: null
METACYC_PATHWAY: null
MODELSEED_PATHWAY: null
REFERENCES: null

1013. Lipid A GlcNI C3 C10:0(3-OH) hydrolysis
   H2O [periplasm] + Pseudomonas aeruginosa O5 lipopolysaccharide||modified Lipid A|GlcNI-C2-C12:0-secondary-C12:0(2-OH)|GlcNI-C3-C10:0|GlcNII-C2prime-C12:0-secondary-C12:0|GlcNII-C3prime-C10:0|no AraN [extracellular] -> H+ [periplasm] + Pseudomonas aeruginosa O5 lipopolysaccharide||modified Lipid A|GlcNI-C2-C12:0-secondary-C12:0(2-OH)|GlcNI-C3|GlcNII-C2prime-C12:0-secondary-C12:0|GlcNII-C3prime-C10:0|no AraN [extracellular] + (R)-3-hydroxydecanoate [periplasm]
   Genes: pagL [PA4661]
   Note: PROTEIN_ASSOCIATION: PagL
PROTEIN_CLASS: 3.1.-.-
SOURCE: Curation
DGR: null
DGR_ERROR: null
KEGG: null
METACYC: null
BIGG: null
IMO1056: null
KEGG_PATHWAY: null
METACYC_PATHWAY: null
MODELSEED_PATHWAY: null
REFERENCES: null

1014. Lipid A GlcNII C3-prime palmitoyltransferase (PE, outer leaflet of ourter membrane)
   phosphatidylethanolamine dihexadecanoyl [periplasm] + Pseudomonas aeruginosa O5 lipopolysaccharide||modified Lipid A|GlcNI-C2-C12:0-secondary-C12:0(2-OH)|GlcNI-C3|GlcNII-C2prime-C12:0-secondary-C12:0|GlcNII-C3prime-C10:0|no AraN [extracellular] -> 2-Acyl-sn-glycero-3-phosphoethanolamine (n-C16:0) [periplasm] + Pseudomonas aeruginosa O5 lipopolysaccharide||modified Lipid A|GlcNI-C2-C12:0-secondary-C12:0(2-OH)|GlcNI-C3|GlcNII-C2prime-C12:0-secondary-C12:0|GlcNII-C3prime-C10:0-secondary-C16:0|no AraN [extracellular]
   Genes: PA1343
   Note: PROTEIN_ASSOCIATION: PagP
PROTEIN_CLASS: 2.3.1.-
SOURCE: Curation
DGR: null
DGR_ERROR: null
KEGG: null
METACYC: null
BIGG: null
IMO1056: null
KEGG_PATHWAY: null
METACYC_PATHWAY: null
MODELSEED_PATHWAY: null
REFERENCES: null

1015. Lipid A GlcNII C3-prime palmitoyltransferase (PG, outer leaflet of ourter membrane)
   Phosphatidylglycerol dihexadecanoyl [periplasm] + Pseudomonas aeruginosa O5 lipopolysaccharide||modified Lipid A|GlcNI-C2-C12:0-secondary-C12:0(2-OH)|GlcNI-C3|GlcNII-C2prime-C12:0-secondary-C12:0|GlcNII-C3prime-C10:0|no AraN [extracellular] -> 2-Acyl-sn-glycero-3-phosphoglycerol hexadecanoyl [periplasm] + Pseudomonas aeruginosa O5 lipopolysaccharide||modified Lipid A|GlcNI-C2-C12:0-secondary-C12:0(2-OH)|GlcNI-C3|GlcNII-C2prime-C12:0-secondary-C12:0|GlcNII-C3prime-C10:0-secondary-C16:0|no AraN [extracellular]
   Genes: PA1343
   Note: PROTEIN_ASSOCIATION: PagP
PROTEIN_CLASS: 2.3.1.-
SOURCE: Curation
DGR: null
DGR_ERROR: null
KEGG: null
METACYC: null
BIGG: null
IMO1056: null
KEGG_PATHWAY: null
METACYC_PATHWAY: null
MODELSEED_PATHWAY: null
REFERENCES: null

1016. Lipid A GlcNII C3-prime palmitoyltransferase (PC, outer leaflet of ourter membrane)
   Pseudomonas aeruginosa O5 lipopolysaccharide||modified Lipid A|GlcNI-C2-C12:0-secondary-C12:0(2-OH)|GlcNI-C3|GlcNII-C2prime-C12:0-secondary-C12:0|GlcNII-C3prime-C10:0|no AraN [extracellular] + 1,2-Dihexadecanoyl-sn-glycero-3-phosphocholine [periplasm] -> Pseudomonas aeruginosa O5 lipopolysaccharide||modified Lipid A|GlcNI-C2-C12:0-secondary-C12:0(2-OH)|GlcNI-C3|GlcNII-C2prime-C12:0-secondary-C12:0|GlcNII-C3prime-C10:0-secondary-C16:0|no AraN [extracellular] + 2-Acyl-sn-glycero-3-phosphocholine hexadecanoyl [periplasm]
   Genes: PA1343
   Note: PROTEIN_ASSOCIATION: PagP
PROTEIN_CLASS: 2.3.1.-
SOURCE: Curation
DGR: null
DGR_ERROR: null
KEGG: null
METACYC: null
BIGG: null
IMO1056: null
KEGG_PATHWAY: null
METACYC_PATHWAY: null
MODELSEED_PATHWAY: null
REFERENCES: null

1017. Lipid A GlcNI C3 C10:0(3-OH) hydrolysis
   H2O [periplasm] + Pseudomonas aeruginosa O5 lipopolysaccharide||modified Lipid A|GlcNI-C2-C12:0-secondary-C12:0(2-OH)|GlcNI-C3-C10:0|GlcNII-C2prime-C12:0-secondary-C12:0(2-OH)|GlcNII-C3prime-C10:0|GlcNII-C1prime-AraN [extracellular] -> H+ [periplasm] + Pseudomonas aeruginosa O5 lipopolysaccharide||modified Lipid A|GlcNI-C2-C12:0-secondary-C12:0(2-OH)|GlcNI-C3|GlcNII-C2prime-C12:0-secondary-C12:0(2-OH)|GlcNII-C3prime-C10:0|GlcNII-C1prime-AraN [extracellular] + (R)-3-hydroxydecanoate [periplasm]
   Genes: pagL [PA4661]
   Note: PROTEIN_ASSOCIATION: PagL
PROTEIN_CLASS: 3.1.-.-
SOURCE: Curation
DGR: null
DGR_ERROR: null
KEGG: null
METACYC: null
BIGG: null
IMO1056: null
KEGG_PATHWAY: null
METACYC_PATHWAY: null
MODELSEED_PATHWAY: null
REFERENCES: null

1018. Lipid A GlcNII C3-prime palmitoyltransferase (PE, outer leaflet of ourter membrane)
   phosphatidylethanolamine dihexadecanoyl [periplasm] + Pseudomonas aeruginosa O5 lipopolysaccharide||modified Lipid A|GlcNI-C2-C12:0-secondary-C12:0(2-OH)|GlcNI-C3|GlcNII-C2prime-C12:0-secondary-C12:0(2-OH)|GlcNII-C3prime-C10:0|GlcNII-C1prime-AraN [extracellular] -> 2-Acyl-sn-glycero-3-phosphoethanolamine (n-C16:0) [periplasm] + Pseudomonas aeruginosa O5 lipopolysaccharide||modified Lipid A|GlcNI-C2-C12:0-secondary-C12:0(2-OH)|GlcNI-C3|GlcNII-C2prime-C12:0-secondary-C12:0(2-OH)|GlcNII-C3prime-C10:0-secondary-C16:0|GlcNII-C1prime-AraN [extracellular]
   Genes: PA1343
   Note: PROTEIN_ASSOCIATION: PagP
PROTEIN_CLASS: 2.3.1.-
SOURCE: Curation
DGR: null
DGR_ERROR: null
KEGG: null
METACYC: null
BIGG: null
IMO1056: null
KEGG_PATHWAY: null
METACYC_PATHWAY: null
MODELSEED_PATHWAY: null
REFERENCES: null

1019. Lipid A GlcNII C3-prime palmitoyltransferase (PG, outer leaflet of ourter membrane)
   Phosphatidylglycerol dihexadecanoyl [periplasm] + Pseudomonas aeruginosa O5 lipopolysaccharide||modified Lipid A|GlcNI-C2-C12:0-secondary-C12:0(2-OH)|GlcNI-C3|GlcNII-C2prime-C12:0-secondary-C12:0(2-OH)|GlcNII-C3prime-C10:0|GlcNII-C1prime-AraN [extracellular] -> 2-Acyl-sn-glycero-3-phosphoglycerol hexadecanoyl [periplasm] + Pseudomonas aeruginosa O5 lipopolysaccharide||modified Lipid A|GlcNI-C2-C12:0-secondary-C12:0(2-OH)|GlcNI-C3|GlcNII-C2prime-C12:0-secondary-C12:0(2-OH)|GlcNII-C3prime-C10:0-secondary-C16:0|GlcNII-C1prime-AraN [extracellular]
   Genes: PA1343
   Note: PROTEIN_ASSOCIATION: PagP
PROTEIN_CLASS: 2.3.1.-
SOURCE: Curation
DGR: null
DGR_ERROR: null
KEGG: null
METACYC: null
BIGG: null
IMO1056: null
KEGG_PATHWAY: null
METACYC_PATHWAY: null
MODELSEED_PATHWAY: null
REFERENCES: null

1020. Lipid A GlcNII C3-prime palmitoyltransferase (PC, outer leaflet of ourter membrane)
   Pseudomonas aeruginosa O5 lipopolysaccharide||modified Lipid A|GlcNI-C2-C12:0-secondary-C12:0(2-OH)|GlcNI-C3|GlcNII-C2prime-C12:0-secondary-C12:0(2-OH)|GlcNII-C3prime-C10:0|GlcNII-C1prime-AraN [extracellular] + 1,2-Dihexadecanoyl-sn-glycero-3-phosphocholine [periplasm] -> Pseudomonas aeruginosa O5 lipopolysaccharide||modified Lipid A|GlcNI-C2-C12:0-secondary-C12:0(2-OH)|GlcNI-C3|GlcNII-C2prime-C12:0-secondary-C12:0(2-OH)|GlcNII-C3prime-C10:0-secondary-C16:0|GlcNII-C1prime-AraN [extracellular] + 2-Acyl-sn-glycero-3-phosphocholine hexadecanoyl [periplasm]
   Genes: PA1343
   Note: PROTEIN_ASSOCIATION: PagP
PROTEIN_CLASS: 2.3.1.-
SOURCE: Curation
DGR: null
DGR_ERROR: null
KEGG: null
METACYC: null
BIGG: null
IMO1056: null
KEGG_PATHWAY: null
METACYC_PATHWAY: null
MODELSEED_PATHWAY: null
REFERENCES: null

Subsystem: Lipopolysaccharide biosynthesis